Toluene degradation in Neisseria gonorrhoeae NCCP11945
Subsystem of 521006.8 (emmamglass/Bacterial_Pathogens_GENRE_Database), a genome-scale metabolic model of Neisseria gonorrhoeae NCCP11945. It holds 4 reactions and 3 genes.
The model file names no subsystems; reactions are grouped by the subsystem or pathway that their identifiers have in BiGG, VMH, KEGG or MetaCyc, so a group may be only a fragment of its pathway.
Identifiers like xba:C7S18_18470 are KEGG genes, often of other species, which seem to stand in for this genome's matching genes.

- 2-Chloro-5-methyl-cis-dienelactone + H2O <-> 2-Chloro-5-methylmaleylacetate + H+ in the cytosol. Dienelactone Hydrolase (EC 3.1.1.45), encoded by xba:C7S18_18470 or pkd:F8A10_09165.
- 3-Chloro-2-methylmaleylacetate + H+ -> 3-Chloro-2-methyldienelactone + H2O in the cytosol. Dienelactone Hydrolase (EC 3.1.1.45), encoded by xba:C7S18_18470 or pkd:F8A10_09165.
- Toluol + NADPH + O2 + H+ -> o-Cresol + H2O + NADP in the cytosol. Toluene,NADPH:oxogen oxidoreductase (2-hydroxylating) (EC 1.14.13.7), encoded by aql:BXU06_12775.
- NADPH + O2 + H+ + o-Cresol -> 3-Methylcatechol + H2O + NADP in the cytosol. o-Cresol,NADPH:oxogen oxidoreductase (2-hydroxylating) (EC 1.14.13.7), encoded by aql:BXU06_12775.